Pathway: Polyketide sugar unit biosynthesis - Bacillus amyloliquefaciens DSM 7
KEGG pathway bao00523
Organism: Bacillus amyloliquefaciens DSM 7 (Prokaryotes > Bacteria > Bacilli > Bacillus)
Genes are placed on KEGG's reference pathway by orthology. The organism may not use every step.
Class: Metabolism > Metabolism of terpenoids and polyketides

## dTDP-L-Rha biosynthesis, Glc-1P => dTDP-L-Rha (module M00793, complete in this genome)
Step 1: D-Glucose 1-phosphate => dTDP-glucose. dTTP + D-Glucose 1-phosphate <=> Diphosphate + dTDP-glucose (R02328, EC 2.7.7.24). Catalysed by glucose-1-phosphate thymidylyltransferase: spsI (BAMF_3619).
Step 2: dTDP-glucose => dTDP-4-oxo-6-deoxy-D-glucose. dTDP-glucose <=> dTDP-4-oxo-6-deoxy-D-glucose + H2O (R06513, EC 4.2.1.46). Catalysed by dTDP-glucose 4,6-dehydratase: spsJ (BAMF_3618).
Step 3: dTDP-4-oxo-6-deoxy-D-glucose <=> dTDP-4-dehydro-beta-L-rhamnose (R06514, EC 5.1.3.13). Catalysed by dTDP-4-dehydrorhamnose 3,5-epimerase: spsL (BAMF_3616).
Step 4: dTDP-4-dehydro-beta-L-rhamnose => dTDP-L-rhamnose. dTDP-L-rhamnose + NADP+ <=> dTDP-4-dehydro-beta-L-rhamnose + NADPH + H+ (R02777, EC 1.1.1.133). Catalysed by dTDP-4-dehydrorhamnose reductase: spsK (BAMF_3617).

## Modules complete in this genome
* dTDP-L-Rha biosynthesis, Glc-1P => dTDP-L-Rha (M00793)
